One subsystem of AGORA2 Streptococcus pneumoniae SPN033038, a genome-scale metabolic model of Streptococcus pneumoniae SPN033038, version 2.01: 3 reactions and 4 genes.

1. prephenate dehydrogenase, EC 1.3.1.12
   NAD+ + Prephenate → 3-(4-hydroxyphenyl)pyruvate + CO2 + NADH  (cytosol)
   Genes: 869312.3.348_15.peg

2. Tyrosine Transaminase, EC 2.6.1.1, 2.6.1.5, 2.6.1.57, 2.6.1.9
   2-Oxoglutarate + L-tyrosine ⇌ 3-(4-hydroxyphenyl)pyruvate + L-glutamate  (cytosol)
   Genes: 869312.3.1341_18.peg or 869312.3.527_21.peg

3. PrephenateNADP+ oxidoreductase(decarboxylating), EC 1.3.1.13
   NADP+ + Prephenate → 3-(4-hydroxyphenyl)pyruvate + CO2 + NADPH  (cytosol)
   Genes: SPN033038_RS01605

Subsystem: Tyrosine metabolism